One subsystem of 480.345 (emmamglass/PATHGENN), a genome-scale metabolic model of Moraxella catarrhalis: 19 reactions and 16 genes.
The model file names no subsystems; reactions are grouped by the subsystem or pathway that their identifiers have in BiGG, VMH, KEGG or MetaCyc, so a group may be only a fragment of its pathway.
Gene identifiers with a prefix, such as mcat:MC25239_01549, appear to be sequence matches in KEGG and can belong to other species.

- Chorismate => 4-Hydroxybenzoate + Pyruvate in the cytosol. chorismate pyruvate-lyase (4-hydroxybenzoate-forming) (EC 4.1.3.40), encoded by mcat:MC25239_01549.
- 4-Hydroxybenzoate + Farnesylfarnesylgeraniol => 3-Octaprenyl-4-hydroxybenzoate + PPi + H+ in the cytosol. All-Trans-Octaprenyl-Diphosphate:4-Hydroxybenzoate 3-Octaprenyltransferase (EC 2.5.1.-, 2.5.1.39), encoded by mcs:DR90_584.
- Polyprenyl diphosphate + 4-Hydroxybenzoate <=> 4-Hydroxy-3-polyprenylbenzoate + PPi + H+ in the cytosol. Polyisopentenylpyrolinate:4-hydroxybenzoate nonaprenyltransferase (EC 2.5.1.-, 2.5.1.39), encoded by mcs:DR90_584.
- L-Tyrosine + 2-Oxoglutarate <=> p-hydroxyphenylpyruvate + L-Glutamate in the cytosol. Tyrosine Transaminase (EC 2.6.1.1, 2.6.1.5, 2.6.1.57), encoded by mcat:MC25239_01660 or mcat:MC25239_01729.
- O2 + p-hydroxyphenylpyruvate => Homogentisate + CO2 in the cytosol. 4-Hydroxyphenylpyruvate-Dioxygenase-Rxn.E (EC 1.13.11.27), encoded by mct:MCR_1012.
- 2-Octaprenylphenol + NADPH + O2 + H+ => 2-Octaprenyl-6-hydroxyphenol + H2O + NADP in the cytosol. rxn03394 (EC 1.14.13.-), encoded by mcat:MC25239_01068 or mct:MCR_1487.
- S-Adenosyl-L-methionine + 2-Octaprenyl-6-hydroxyphenol <=> 2-Octaprenyl-6-methoxyphenol + S-Adenosyl-homocysteine + H+ in the cytosol. S-Adenosyl-L-Methionine:3-(All-Trans-Octaprenyl)Benzene-1,2-Diol 2-O-Methyltransferase (EC 2.1.1.222), encoded by mct:MCR_1825 or lcd:clem_07615.
- 2-Octaprenyl-3-methyl-5-hydroxy-6-methoxy-1,4-benzoquinone + S-Adenosyl-L-methionine <=> Ubiquinone-8 + S-Adenosyl-homocysteine + 3 H+ in the cytosol. R05614 (EC 2.1.1.64), encoded by mct:MCR_1825 or lcd:clem_07615.
- S-Adenosyl-L-methionine + 3-Polyprenylcatechol <=> S-Adenosyl-homocysteine + H+ + 2-Polyprenyl-6-methoxyphenol in the cytosol. S-Adenosyl-L-Methionine:3-Polyprenylcatechol 1-O-Methyltransferase; (EC 2.1.1.-, 2.1.1.222), encoded by mct:MCR_1825 or lcd:clem_07615.
- 2-Polyprenyl-3-methyl-5-hydroxy-6-methoxy-1,4-benzoquinone + S-Adenosyl-L-methionine <=> S-Adenosyl-homocysteine + Q in the cytosol. R08781 (EC 2.1.1.114, 2.1.1.64), encoded by mct:MCR_1825 or lcd:clem_07615.
- S-Adenosyl-L-methionine + 2-Polyprenyl-6-methoxy-1,4-benzoquinone <=> 2-Polyprenyl-3-methyl-6-methoxy-1,4-benzoquinone + S-Adenosyl-homocysteine + H+ in the cytosol. R08774 (EC 2.1.1.201), encoded by stea:C0679_08215 or mct:MCR_0635.
- 2dmmq7 + S-Adenosyl-L-methionine <=> S-Adenosyl-homocysteine + H+ + mql7 in the cytosol. S-Adenosyl-L-Methione:Demethylmenaquinone Methyltransferase (EC 2.1.1.163), encoded by stea:C0679_08215 or mct:MCR_0635.
- Demethylmenaquinol + S-Adenosyl-L-methionine <=> S-Adenosyl-homocysteine + H+ + Menaquinol in the cytosol. S-adenosyl-L-methione:demethylmenaquinol methyltransferase (EC 2.1.1.163), encoded by stea:C0679_08215 or mct:MCR_0635.
- mql7 + NADH + H+ <=> Menaquinol + NAD in the cytosol. Nadh:Menaquinone Oxidoreductase (EC 1.6.5.2), encoded by dat:HRM2_16600 or mcs:DR90_434.
- 2-Polyprenyl-6-methoxyphenol + O2 <=> 2-Polyprenyl-6-methoxy-1,4-benzoquinone + H2O in the cytosol. R08773 (EC 1.14.13.-), encoded by mct:MCR_1259.
- 2-Polyprenylphenol + NADPH + O2 + H+ <=> 3-Polyprenylcatechol + H2O + NADP in the cytosol. 2-polyprenylphenol,NADPH:oxygen oxidoreductase (6-hydroxylating), encoded by mcat:MC25239_01068 or mct:MCR_1487.
- 2-Octaprenyl-6-methoxy-1,4-benzoquinone + S-Adenosyl-L-methionine => 2-Octaprenyl-3-methyl-6-methoxy-1,4-benzoquinone + S-Adenosyl-homocysteine + H+ in the cytosol. rxn03397_c (EC 2.1.1.201), encoded by stea:C0679_08215 or mct:MCR_0635.
- Demethylphylloquinone + S-Adenosyl-L-methionine => Vitamin K1 + S-Adenosyl-homocysteine + H+ in the cytosol. rxn04674 (EC 2.1.1.163), encoded by stea:C0679_08215 or mct:MCR_0635.
- 4-Hydroxybenzoyl-CoA + H2O => CoA + H+ + 4-Hydroxybenzoate in the cytosol. 4-Hydroxybenzoyl-CoA hydrolase (EC 3.1.2.23), encoded by gsn:YC6258_02578 or avn:Avin_36680.

Genes: mcat:MC25239_01549, mcat:MC25239_01660, mcat:MC25239_01729, mct:MCR_1259, mcat:MC25239_01068, mct:MCR_1487, mct:MCR_1825, lcd:clem_07615, dat:HRM2_16600, mcs:DR90_434, mct:MCR_1012, stea:C0679_08215, mct:MCR_0635, gsn:YC6258_02578, avn:Avin_36680, mcs:DR90_584

Subsystem: Ubiquinone and other terpenoid-quinone biosynthesis